Lactobacillus farciminis strain 8-2 (Tjmoutinho/Lactobacillus): Transport
Organism: Companilactobacillus farciminis
96 reactions and 102 genes.
The model file names no subsystems; reactions are grouped by the subsystem or pathway that their identifiers have in BiGG, VMH, KEGG or MetaCyc, so a group may be only a fragment of its pathway.

- 2 H+ [cytosol] + H2 [cytosol] + Ubiquinone-8 [cytosol] -> 2 H+ [extracellular] + Ubiquinol-8 [cytosol]. hydrogenase (ubiquinone-8: 2 protons) (EC 1.18.99.1), encoded by 1612_._31_._peg_._1774.
- H2O [cytosol] + ATP [cytosol] + L-methionine R-oxide [extracellular] -> ADP [cytosol] + Phosphate [cytosol] + H+ [cytosol] + L-methionine R-oxide [cytosol]. L-methionine R-oxide transport via ABC system, encoded by (1612_._31_._peg_._2168 or 1612_._31_._peg_._2169 or 1612_._31_._peg_._2170 or 1612_._31_._peg_._2175 or 1612_._31_._peg_._348) and 1612_._31_._peg_._2172.
- H2O [cytosol] + ATP [cytosol] + Pb [cytosol] -> ADP [cytosol] + Phosphate [cytosol] + H+ [cytosol] + Pb [extracellular]. Lead (Pb+2) ABC transporter, encoded by 1612_._31_._peg_._1017 or 1612_._31_._peg_._1258 or 1612_._31_._peg_._2260 or 1612_._31_._peg_._945 or 1612_._31_._peg_._946.
- H2O [cytosol] + ATP [cytosol] + L-alanylglycine [extracellular] -> ADP [cytosol] + Phosphate [cytosol] + H+ [cytosol] + L-alanylglycine [cytosol]. oligopeptide-transporting ATPase (EC 3.6.3.23, 3.A.1.5.-), encoded by 1612_._31_._peg_._1948 or 1612_._31_._peg_._1946 or 1612_._31_._peg_._1947 or 1612_._31_._peg_._1944.
- H2O [cytosol] + ATP [cytosol] + ala-L-Thr-L [extracellular] -> ADP [cytosol] + Phosphate [cytosol] + H+ [cytosol] + ala-L-Thr-L [cytosol]. Dipeptide transport via ABC system (ala-thr) (EC 3.A.1.5.-), encoded by 1612_._31_._peg_._1948 or 1612_._31_._peg_._1946 or 1612_._31_._peg_._1947 or 1612_._31_._peg_._1944.
- PPi [cytosol] + H+ [cytosol] -> PPi [extracellular] + H+ [extracellular]. phosphate ABC transporter permease protein, encoded by 1612_._31_._peg_._1419.
- H2O [cytosol] + ATP [cytosol] + ala-L-glu-L [extracellular] -> ADP [cytosol] + Phosphate [cytosol] + H+ [cytosol] + ala-L-glu-L [cytosol]. Dipeptide transport via ABC system (ala-glu) (EC 3.A.1.5.-), encoded by 1612_._31_._peg_._1948 or 1612_._31_._peg_._1946 or 1612_._31_._peg_._1947 or 1612_._31_._peg_._1944.
- Phosphoenolpyruvate [cytosol] + Salicin [extracellular] <-> Pyruvate [cytosol] + Salicin-6P [cytosol]. salicin transport via PEP:Pyr PTS, encoded by (1612_._31_._peg_._1410 or 1612_._31_._peg_._1411) and (1612_._31_._peg_._190 or 1612_._31_._peg_._2082 or 1612_._31_._peg_._2347 or 1612_._31_._peg_._543 or 1612_._31_._peg_._640 or 1612_._31_._peg_._796 or 1612_._31_._peg_._797 or 1612_._31_._peg_._802 or 1612_._31_._peg_._803) and (1612_._31_._peg_._190 or 1612_._31_._peg_._2082 or 1612_._31_._peg_._2347 or 1612_._31_._peg_._543 or 1612_._31_._peg_._640 or 1612_._31_._peg_._796 or 1612_._31_._peg_._797 or 1612_._31_._peg_._802 or 1612_._31_._peg_._803) and (1612_._31_._peg_._190 or 1612_._31_._peg_._2082 or 1612_._31_._peg_._2347 or 1612_._31_._peg_._543 or 1612_._31_._peg_._796 or 1612_._31_._peg_._797 or 1612_._31_._peg_._802 or 1612_._31_._peg_._803).
- Phosphoenolpyruvate [cytosol] + GLUM [extracellular] <-> Pyruvate [cytosol] + D-Glucosamine phosphate [cytosol]. D-glucosamine transport via PEP:Pyr PTS, encoded by 1612_._31_._peg_._1410 or 1612_._31_._peg_._1411.
- Phosphoenolpyruvate [cytosol] + D-Fructose [extracellular] <-> Pyruvate [cytosol] + D-fructose-1-phosphate [cytosol]. D-fructose transport via PEP:Pyr PTS, encoded by (1612_._31_._peg_._1410 or 1612_._31_._peg_._1411) and 1612_._31_._peg_._155 and 1612_._31_._peg_._155 and 1612_._31_._peg_._155.
- Phosphoenolpyruvate [cytosol] + D-Mannitol [extracellular] <-> Pyruvate [cytosol] + D-mannitol-1-phosphate [cytosol]. mannitol transport via PEP:Pyr PTS, encoded by 1612_._31_._peg_._1410 or 1612_._31_._peg_._1411.
- Phosphoenolpyruvate [cytosol] + Maltose [extracellular] <-> Pyruvate [cytosol] + maltose-6-phosphate [cytosol]. maltose transport via PEP:Pyr PTS, encoded by (1612_._31_._peg_._1410 or 1612_._31_._peg_._1411) and (1612_._31_._peg_._2243 or 1612_._31_._peg_._932) and (1612_._31_._peg_._2243 or 1612_._31_._peg_._932).
- Phosphoenolpyruvate [cytosol] + Sucrose [extracellular] <-> Pyruvate [cytosol] + 6-Phosphosucrose [cytosol]. sucrose transport via PEP:Pyr PTS, encoded by (1612_._31_._peg_._1410 or 1612_._31_._peg_._1411) and (1612_._31_._peg_._2442 or 1612_._31_._peg_._2443) and (1612_._31_._peg_._2442 or 1612_._31_._peg_._2443).
- Phosphoenolpyruvate [cytosol] + Dulcose [extracellular] <-> Pyruvate [cytosol] + Galactitol 1-phosphate [cytosol]. Galactitol transport via PEP:Pyr PTS, encoded by 1612_._31_._peg_._1410 or 1612_._31_._peg_._1411.
- Phosphoenolpyruvate [cytosol] + N-Acetyl-D-glucosamine [extracellular] <-> Pyruvate [cytosol] + N-Acetyl-D-glucosamine 6-phosphate [cytosol]. N-Acetyl-D-glucosamine transport via PEP:Pyr PTS, encoded by (1612_._31_._peg_._1410 or 1612_._31_._peg_._1411) and 1612_._31_._peg_._570 and 1612_._31_._peg_._570.
- Phosphoenolpyruvate [cytosol] + Ursin [extracellular] <-> Pyruvate [cytosol] + Arbutin-6P [cytosol]. arbutin transport via PEP:Pyr PTS, encoded by (1612_._31_._peg_._1410 or 1612_._31_._peg_._1411) and (1612_._31_._peg_._190 or 1612_._31_._peg_._2082 or 1612_._31_._peg_._2347 or 1612_._31_._peg_._543 or 1612_._31_._peg_._640 or 1612_._31_._peg_._796 or 1612_._31_._peg_._797 or 1612_._31_._peg_._802 or 1612_._31_._peg_._803) and (1612_._31_._peg_._190 or 1612_._31_._peg_._2082 or 1612_._31_._peg_._2347 or 1612_._31_._peg_._543 or 1612_._31_._peg_._640 or 1612_._31_._peg_._796 or 1612_._31_._peg_._797 or 1612_._31_._peg_._802 or 1612_._31_._peg_._803) and (1612_._31_._peg_._190 or 1612_._31_._peg_._2082 or 1612_._31_._peg_._2347 or 1612_._31_._peg_._543 or 1612_._31_._peg_._796 or 1612_._31_._peg_._797 or 1612_._31_._peg_._802 or 1612_._31_._peg_._803).
- Phosphoenolpyruvate [cytosol] + LACT [extracellular] <-> Pyruvate [cytosol] + Lactose-6-phosphate [cytosol]. Lactose transport via PEP:Pyr PTS, encoded by (1612_._31_._peg_._202 or 1612_._31_._peg_._206) or (1612_._31_._peg_._203 or 1612_._31_._peg_._207) or (1612_._31_._peg_._202 or 1612_._31_._peg_._206).
- Phosphoenolpyruvate [cytosol] + Sorbitol [extracellular] <-> Pyruvate [cytosol] + Sorbitol 6-phosphate [cytosol]. D-sorbitol transport via PEP:Pyr PTS, encoded by 1612_._31_._peg_._1410 or 1612_._31_._peg_._1411.
- Phosphoenolpyruvate [cytosol] + D-Mannose [extracellular] <-> Pyruvate [cytosol] + D-mannose-6-phosphate [cytosol]. D-mannose transport via PEP:Pyr PTS, encoded by (1612_._31_._peg_._574 or 1612_._31_._peg_._575 or 1612_._31_._peg_._906 or 1612_._31_._peg_._907) or ((1612_._31_._peg_._1410 or 1612_._31_._peg_._1411) and (1612_._31_._peg_._572 or 1612_._31_._peg_._903) and (1612_._31_._peg_._573 or 1612_._31_._peg_._905) and 1612_._31_._peg_._572).
- D-Glucose [extracellular] + Phosphoenolpyruvate [cytosol] <-> Pyruvate [cytosol] + D-glucose-6-phosphate [cytosol]. D-glucose transport via PEP:Pyr PTS, encoded by 1612_._31_._peg_._2240 or ((1612_._31_._peg_._1410 or 1612_._31_._peg_._1411) and 1612_._31_._peg_._2240) or ((1612_._31_._peg_._2243 or 1612_._31_._peg_._932) and (1612_._31_._peg_._2243 or 1612_._31_._peg_._932)).
- Phosphoenolpyruvate [cytosol] + TRHL [extracellular] <-> Pyruvate [cytosol] + Trehalose 6-phosphate [cytosol]. trehalose transport via PEP:Pyr PTS, encoded by (1612_._31_._peg_._1410 or 1612_._31_._peg_._1411) and 1612_._31_._peg_._1626 and 1612_._31_._peg_._1626.
- Phosphoenolpyruvate [cytosol] + CELB [extracellular] <-> Pyruvate [cytosol] + cellobiose 6-phoshate [cytosol]. cellobiose transport via PEP:Pyr PTS, encoded by ((1612_._31_._peg_._210 or 1612_._31_._peg_._2189 or 1612_._31_._peg_._922) and 1612_._31_._peg_._2194) or (1612_._31_._peg_._2195 or 1612_._31_._peg_._809).
- H2O [cytosol] + ATP [cytosol] + Cd2+ [cytosol] -> ADP [cytosol] + Phosphate [cytosol] + H+ [cytosol] + Cd2+ [extracellular]. Cadmium-translocating P-type ATPase (EC 3.6.3.3, 3.6.3.46, 3.A.3.-.-), encoded by 1612_._31_._peg_._1017 or 1612_._31_._peg_._1258 or 1612_._31_._peg_._2260 or 1612_._31_._peg_._945 or 1612_._31_._peg_._946.
- H2O [cytosol] + ATP [cytosol] + Glycerol-3-phosphate [extracellular] -> ADP [cytosol] + Phosphate [cytosol] + H+ [cytosol] + Glycerol-3-phosphate [cytosol]. ATP phosphohydrolase (glycerol-3-phosphate-importing) (EC 3.6.3.20, 7.6.2.j), encoded by 1612_._31_._peg_._1351 or 1612_._31_._peg_._1353 or 1612_._31_._peg_._1352.
- H2O [cytosol] -> H2O [extracellular]. H2Ot5, no gene assigned.
- L-Glutamate [extracellular] + Na+ [extracellular] <-> L-Glutamate [cytosol] + Na+ [cytosol]. Na+/glutamate symport, encoded by 1612_._31_._peg_._1241.
- H2O [cytosol] + ATP [cytosol] + Cys-Gly [extracellular] -> ADP [cytosol] + Phosphate [cytosol] + H+ [cytosol] + Cys-Gly [cytosol]. oligopeptide-transporting ATPase (EC 3.6.3.23, 3.A.1.5.-), encoded by 1612_._31_._peg_._1948 or 1612_._31_._peg_._1946 or 1612_._31_._peg_._1947 or 1612_._31_._peg_._1944.
- NH3 [extracellular] <-> NH3 [cytosol]. Ammonia transport via diffusion, encoded by 1612_._31_._peg_._1787.
- L-Arginine [extracellular] + Ornithine [cytosol] <-> L-Arginine [cytosol] + Ornithine [extracellular]. arginine/ornithine antiporter, encoded by 1612_._31_._peg_._2199 or 1612_._31_._peg_._237 or 1612_._31_._peg_._238 or 1612_._31_._peg_._537.
- H2O [cytosol] + ATP [cytosol] + Gly-Met [extracellular] -> ADP [cytosol] + Phosphate [cytosol] + H+ [cytosol] + Gly-Met [cytosol]. oligopeptide-transporting ATPase (EC 3.6.3.23, 3.A.1.5.-), encoded by 1612_._31_._peg_._1948 or 1612_._31_._peg_._1946 or 1612_._31_._peg_._1947 or 1612_._31_._peg_._1944.
- H2O [cytosol] + ATP [cytosol] + Phosphate [extracellular] <-> ADP [cytosol] + 2 Phosphate [cytosol] + H+ [cytosol]. phosphate-transporting ATPase (EC 3.6.3.27, 3.A.1.7.-, 7.3.2.1), encoded by (1612_._31_._peg_._563 or 1612_._31_._peg_._964 or 1612_._31_._peg_._965) and (1612_._31_._peg_._564 or 1612_._31_._peg_._966) and (1612_._31_._peg_._565 or 1612_._31_._peg_._967) and (1612_._31_._peg_._567 or 1612_._31_._peg_._968).
- H2O [cytosol] + ATP [cytosol] + L-Methionine [extracellular] -> ADP [cytosol] + Phosphate [cytosol] + L-Methionine [cytosol] + H+ [cytosol]. nonpolar-amino-acid-transporting ATPase (EC 3.6.3.22), encoded by (1612_._31_._peg_._2168 or 1612_._31_._peg_._2169 or 1612_._31_._peg_._2170 or 1612_._31_._peg_._2175 or 1612_._31_._peg_._348) and 1612_._31_._peg_._2172.
- 0.5 O2 [cytosol] + 2.5 H+ [cytosol] + Ubiquinol-8 [cytosol] -> H2O [cytosol] + 2.5 H+ [extracellular] + Ubiquinone-8 [cytosol]. cytochrome oxidase bo3 (ubiquinol-8: 2.5 protons), encoded by 1612_._31_._peg_._1774 and 1612_._31_._peg_._1775.
- H2O [cytosol] + ATP [cytosol] + Zn2+ [extracellular] -> ADP [cytosol] + Phosphate [cytosol] + Zn2+ [cytosol] + H+ [cytosol]. zinc transport via ABC system (EC 3.A.1.15.-, 7.2.2.s), encoded by 1612_._31_._peg_._1634 or 1612_._31_._peg_._857.
- H2O [cytosol] + ATP [cytosol] + ala-L-asp-L [extracellular] -> ADP [cytosol] + Phosphate [cytosol] + H+ [cytosol] + ala-L-asp-L [cytosol]. oligopeptide-transporting ATPase (EC 3.6.3.23, 3.A.1.5.-), encoded by 1612_._31_._peg_._1948 or 1612_._31_._peg_._1946 or 1612_._31_._peg_._1947 or 1612_._31_._peg_._1944.
- H2O [cytosol] + ATP [cytosol] + Gly-Phe [extracellular] -> ADP [cytosol] + Phosphate [cytosol] + H+ [cytosol] + Gly-Phe [cytosol]. Gly-Phe ABC transporters (EC 3.A.1.5.-), encoded by 1612_._31_._peg_._1948 or 1612_._31_._peg_._1946 or 1612_._31_._peg_._1947 or 1612_._31_._peg_._1944.
- H+ [extracellular] + Xylose [extracellular] <-> H+ [cytosol] + Xylose [cytosol]. D-xylose transport in via proton symport, encoded by 1612_._31_._peg_._1951.
- H2O [cytosol] + ATP [cytosol] + D-Methionine [extracellular] -> ADP [cytosol] + Phosphate [cytosol] + H+ [cytosol] + D-Methionine [cytosol]. D-methionine transport via ABC system (EC 7.4.2.j), encoded by (1612_._31_._peg_._2168 or 1612_._31_._peg_._2169 or 1612_._31_._peg_._2170 or 1612_._31_._peg_._2175 or 1612_._31_._peg_._348) and 1612_._31_._peg_._2172.
- H2O [cytosol] + ATP [cytosol] + Butyro-betaine [extracellular] -> ADP [cytosol] + Phosphate [cytosol] + H+ [cytosol] + Butyro-betaine [cytosol]. Butyro-betaine ABC transport, encoded by (1612_._31_._peg_._1579 or 1612_._31_._peg_._1722) and (1612_._31_._peg_._1579 or 1612_._31_._peg_._1723) and 1612_._31_._peg_._1580.
- H2O [cytosol] + ATP [cytosol] + Gly-Cys [extracellular] -> ADP [cytosol] + Phosphate [cytosol] + H+ [cytosol] + Gly-Cys [cytosol]. Gly-Cys ABC transporters (EC 3.A.1.5.-), encoded by 1612_._31_._peg_._1948 or 1612_._31_._peg_._1946 or 1612_._31_._peg_._1947 or 1612_._31_._peg_._1944.
- H+ [extracellular] + XAN [extracellular] <-> H+ [cytosol] + XAN [cytosol]. Xanthine ion-coupled transport (EC 2.A.40.-.-), encoded by 1612_._31_._peg_._1478 or 1612_._31_._peg_._212 or 1612_._31_._peg_._213.
- H2O [cytosol] + ATP [cytosol] + Gly-Gln [extracellular] -> ADP [cytosol] + Phosphate [cytosol] + H+ [cytosol] + Gly-Gln [cytosol]. oligopeptide-transporting ATPase (EC 3.6.3.23, 3.A.1.5.-), encoded by 1612_._31_._peg_._1948 or 1612_._31_._peg_._1946 or 1612_._31_._peg_._1947 or 1612_._31_._peg_._1944.
- H+ [extracellular] + Allantoin [extracellular] <-> H+ [cytosol] + Allantoin [cytosol]. allantoin transport in via proton symport, encoded by 1612_._31_._peg_._1748.
- H+ [extracellular] + Cytosine [extracellular] <-> H+ [cytosol] + Cytosine [cytosol]. cytosine transport in via proton symport, encoded by 1612_._31_._peg_._1748.
- H+ [extracellular] + Thiamin [extracellular] <-> H+ [cytosol] + Thiamin [cytosol]. Thiamine transporter, encoded by 1612_._31_._peg_._1748.
- H+ [extracellular] + L-Lactate [extracellular] <-> H+ [cytosol] + L-Lactate [cytosol]. L-lactate reversible transport via proton symport, encoded by 1612_._31_._peg_._2203.
- L-Lysine [extracellular] + H+ [extracellular] <-> L-Lysine [cytosol] + H+ [cytosol]. L-lysine reversible transport via proton symport, encoded by 1612_._31_._peg_._2462.
- H2O [cytosol] + ATP [cytosol] + BET [extracellular] -> ADP [cytosol] + Phosphate [cytosol] + H+ [cytosol] + BET [cytosol]. Glycine betaine transport via ABC system (EC 3.A.1.12.-), encoded by ((1612_._31_._peg_._1579 or 1612_._31_._peg_._1722) and (1612_._31_._peg_._1579 or 1612_._31_._peg_._1723) and 1612_._31_._peg_._1580) or 1612_._31_._peg_._1580.
- Phosphate [cytosol] + H+ [cytosol] -> Phosphate [extracellular] + H+ [extracellular]. Inorganic phosphate transporter (EC 2.A.20.-.-), encoded by 1612_._31_._peg_._1419.
- H2O [cytosol] + ATP [cytosol] + Gly-Tyr [extracellular] -> ADP [cytosol] + Phosphate [cytosol] + H+ [cytosol] + Gly-Tyr [cytosol]. Gly-Try ABC transporters (EC 3.A.1.5.-), encoded by 1612_._31_._peg_._1948 or 1612_._31_._peg_._1946 or 1612_._31_._peg_._1947 or 1612_._31_._peg_._1944.
- H2O [cytosol] + ATP [cytosol] + fe3 [extracellular] -> ADP [cytosol] + Phosphate [cytosol] + H+ [cytosol] + fe3 [cytosol]. ATP phosphohydrolase (ferric-ion-transporting) (EC 3.6.3.30, 7.2.2.e), no gene assigned.
- H+ [cytosol] + Na+ [extracellular] <-> H+ [extracellular] + Na+ [cytosol]. Proton sodium antiport, encoded by (1612_._31_._peg_._1519 or 1612_._31_._peg_._1872) or (1612_._31_._peg_._1519 or 1612_._31_._peg_._1872).
- Mn2+ [extracellular] + H+ [extracellular] -> Mn2+ [cytosol] + H+ [cytosol]. manganese transport in via proton symport (EC 2.A.55.-.-), encoded by 1612_._31_._peg_._2124 or 1612_._31_._peg_._2282 or 1612_._31_._peg_._2448.
- Co2+ [cytosol] <-> Co2+ [extracellular]. cobalt transport in/out via permease (no H+), encoded by 1612_._31_._peg_._7.
- H2O [cytosol] + ATP [cytosol] + ARSENOBETAINE [extracellular] -> ADP [cytosol] + Phosphate [cytosol] + H+ [cytosol] + ARSENOBETAINE [cytosol]. arsenobetaine transport in via ABC system, encoded by (1612_._31_._peg_._1579 or 1612_._31_._peg_._1722) and (1612_._31_._peg_._1579 or 1612_._31_._peg_._1723) and 1612_._31_._peg_._1580.
- H2O [cytosol] + ATP [cytosol] + L-Methionine S-oxide [extracellular] -> ADP [cytosol] + Phosphate [cytosol] + H+ [cytosol] + L-Methionine S-oxide [cytosol]. L-methionine S-oxide transport via ABC system, encoded by (1612_._31_._peg_._2168 or 1612_._31_._peg_._2169 or 1612_._31_._peg_._2170 or 1612_._31_._peg_._2175 or 1612_._31_._peg_._348) and 1612_._31_._peg_._2172.
- Cl- [cytosol] <-> Cl- [extracellular]. chlorideion transport out via diffusion, encoded by 1612_._31_._peg_._1925.
- H2O [cytosol] + ATP [cytosol] + Hg2+ [cytosol] -> ADP [cytosol] + Phosphate [cytosol] + H+ [cytosol] + Hg2+ [extracellular]. Mercury (Hg+2) ABC transporter, encoded by 1612_._31_._peg_._1017 or 1612_._31_._peg_._1258 or 1612_._31_._peg_._2260 or 1612_._31_._peg_._945 or 1612_._31_._peg_._946.
- H2O [cytosol] + ATP [cytosol] + Ala-Leu [extracellular] -> ADP [cytosol] + Phosphate [cytosol] + H+ [cytosol] + Ala-Leu [cytosol]. oligopeptide-transporting ATPase (EC 3.6.3.23, 3.A.1.5.-), encoded by 1612_._31_._peg_._1948 or 1612_._31_._peg_._1946 or 1612_._31_._peg_._1947 or 1612_._31_._peg_._1944.
- H2O [cytosol] + ATP [cytosol] + gly-asp-L [extracellular] -> ADP [cytosol] + Phosphate [cytosol] + H+ [cytosol] + gly-asp-L [cytosol]. oligopeptide-transporting ATPase (EC 3.6.3.23), encoded by 1612_._31_._peg_._1948 or 1612_._31_._peg_._1946 or 1612_._31_._peg_._1947 or 1612_._31_._peg_._1944.
- 0.5 O2 [cytosol] + 2 H+ [cytosol] + Menaquinol 8 [cytosol] -> H2O [cytosol] + 2 H+ [extracellular] + Menaquinone 8 [cytosol]. cytochrome oxidase bd (menaquinol-8: 2 protons), encoded by 1612_._31_._peg_._1774 or 1612_._31_._peg_._1775.
- H+ [extracellular] + HYXN [extracellular] <-> H+ [cytosol] + HYXN [cytosol]. Hypoxanthine ion-coupled transport, encoded by 1612_._31_._peg_._2270 or 1612_._31_._peg_._2271 or 1612_._31_._peg_._2324.
- H2O [cytosol] + ATP [cytosol] + crotonobetaine [extracellular] -> ADP [cytosol] + Phosphate [cytosol] + H+ [cytosol] + crotonobetaine [cytosol]. Crotono-betaine ABC transport, encoded by (1612_._31_._peg_._1579 or 1612_._31_._peg_._1722) and (1612_._31_._peg_._1579 or 1612_._31_._peg_._1723) and 1612_._31_._peg_._1580.
- H2O [cytosol] + ATP [cytosol] + gly-pro-L [extracellular] -> ADP [cytosol] + Phosphate [cytosol] + H+ [cytosol] + gly-pro-L [cytosol]. Dipeptide transport via ABC system (gly-pro-L) (EC 3.A.1.5.-), encoded by 1612_._31_._peg_._1948 or 1612_._31_._peg_._1946 or 1612_._31_._peg_._1947 or 1612_._31_._peg_._1944.
- H2O [cytosol] + ATP [cytosol] + Gly-Leu [extracellular] -> ADP [cytosol] + Phosphate [cytosol] + H+ [cytosol] + Gly-Leu [cytosol]. Gly-Leu ABC transporters (EC 3.A.1.5.-), encoded by 1612_._31_._peg_._1948 or 1612_._31_._peg_._1946 or 1612_._31_._peg_._1947 or 1612_._31_._peg_._1944.
- H2O [cytosol] + ATP [cytosol] + Mn2+ [extracellular] -> ADP [cytosol] + Phosphate [cytosol] + Mn2+ [cytosol] + H+ [cytosol]. ABC-type manganese permease complex (EC 3.6.3.35, 3.A.1.15.-, 7.2.2.c), encoded by (1612_._31_._peg_._2468 or 1612_._31_._peg_._2469) and 1612_._31_._peg_._2466 and 1612_._31_._peg_._2467.
- O2 [extracellular] <-> O2 [cytosol]. O2 transport via diffusion, no gene assigned.
- H2O [cytosol] + ATP [cytosol] + gly-glu-L [extracellular] -> ADP [cytosol] + Phosphate [cytosol] + H+ [cytosol] + gly-glu-L [cytosol]. Dipeptide transport via ABC system (gly-glu), encoded by 1612_._31_._peg_._1948 or 1612_._31_._peg_._1946 or 1612_._31_._peg_._1947 or 1612_._31_._peg_._1944.
- H2O [cytosol] + ATP [cytosol] + Ala-Gln [extracellular] -> ADP [cytosol] + Phosphate [cytosol] + H+ [cytosol] + Ala-Gln [cytosol]. oligopeptide-transporting ATPase (EC 3.6.3.23, 3.A.1.5.-), encoded by 1612_._31_._peg_._1948 or 1612_._31_._peg_._1946 or 1612_._31_._peg_._1947 or 1612_._31_._peg_._1944.
- H+ [extracellular] + Uracil [extracellular] <-> H+ [cytosol] + Uracil [cytosol]. Uracil permease (EC 2.A.40.-.-), encoded by 1612_._31_._peg_._1748 or 1612_._31_._peg_._2494.
- H2O [cytosol] + ATP [cytosol] + met-L-ala-L [extracellular] -> ADP [cytosol] + Phosphate [cytosol] + H+ [cytosol] + met-L-ala-L [cytosol]. Dipeptide transport via ABC system (met-ala) (EC 3.A.1.5.-), encoded by 1612_._31_._peg_._1948 or 1612_._31_._peg_._1946 or 1612_._31_._peg_._1947 or 1612_._31_._peg_._1944.
- H2O [cytosol] + ATP [cytosol] + gly-asn-L [extracellular] -> ADP [cytosol] + Phosphate [cytosol] + H+ [cytosol] + gly-asn-L [cytosol]. Dipeptide transport via ABC system (gly-asn) (EC 3.A.1.5.-), encoded by 1612_._31_._peg_._1948 or 1612_._31_._peg_._1946 or 1612_._31_._peg_._1947 or 1612_._31_._peg_._1944.
- K+ [extracellular] <-> K+ [cytosol]. Potassium uptake (EC 1.A.1.-.-), encoded by 1612_._31_._peg_._2093.
- H2O [cytosol] + ATP [cytosol] + Ala-His [extracellular] -> ADP [cytosol] + Phosphate [cytosol] + H+ [cytosol] + Ala-His [cytosol]. oligopeptide-transporting ATPase (EC 3.6.3.23, 3.A.1.5.-), encoded by 1612_._31_._peg_._1948 or 1612_._31_._peg_._1946 or 1612_._31_._peg_._1947 or 1612_._31_._peg_._1944.
- CO2 [extracellular] <-> CO2 [cytosol]. CO2 transporter via diffusion, no gene assigned.
- Menaquinone 7 [extracellular] -> Menaquinone 7 [cytosol]. Menaquinone transport, no gene assigned.
- NAD [cytosol] + 2.8 H+ [extracellular] + 2-Demethylmenaquinol 8 [cytosol] -> NADH [cytosol] + 3.8 H+ [cytosol] + 2-Demethylmenaquinone 8 [cytosol]. NADH dehydrogenase (demethylmenaquinone-8 & 2.8 protons) (EC 1.6.5.3), no gene assigned.
- GTP [extracellular] -> GTP [cytosol]. Nucleoside transport (GTP), no gene assigned.
- H2O [cytosol] + ATP [cytosol] + Spermidine [extracellular] -> ADP [cytosol] + Phosphate [cytosol] + H+ [cytosol] + Spermidine [cytosol]. spermidine transport via ABC system (EC 3.6.3.31), no gene assigned.
- H+ [extracellular] + L-Valine [extracellular] -> H+ [cytosol] + L-Valine [cytosol]. L-valine transport in via proton symport, no gene assigned.
- Sulfate [extracellular] + H+ [extracellular] -> Sulfate [cytosol] + H+ [cytosol]. sulfate transport in via proton symport (EC 2.A.53.-.-), no gene assigned.
- Ca2+ [extracellular] + H+ [cytosol] -> Ca2+ [cytosol] + H+ [extracellular]. calcium transport in/out via proton antiporter (EC 2.A.19.-.-), no gene assigned.
- H+ [extracellular] + Adenosine [extracellular] -> H+ [cytosol] + Adenosine [cytosol]. ADNt2r, no gene assigned.
- dGTP [extracellular] -> dGTP [cytosol]. Dinucleoside transport (dGTP), no gene assigned.
- H2O [cytosol] + ATP [cytosol] + Heme [extracellular] -> ADP [cytosol] + Phosphate [cytosol] + Heme [cytosol] + H+ [cytosol]. Heme transport via ABC system, no gene assigned.
- L-Tryptophan [extracellular] + H+ [extracellular] -> L-Tryptophan [cytosol] + H+ [cytosol]. L-tryptophan transport in via proton symport (EC 2.A.3.1.-), no gene assigned.
- H+ [extracellular] + Folate [extracellular] -> H+ [cytosol] + Folate [cytosol]. folate transport via proton simport, no gene assigned.
- CoA [extracellular] -> CoA [cytosol]. CoA transporter, no gene assigned.
- H+ [extracellular] + L-Isoleucine [extracellular] -> H+ [cytosol] + L-Isoleucine [cytosol]. Branched chain amino acid:H+ symporter (Isoleucine), no gene assigned.
- NADP [extracellular] -> NADP [cytosol]. NADP transporter, no gene assigned.
- H+ [extracellular] + ocdca [extracellular] -> H+ [cytosol] + ocdca [cytosol]. Octadecanoate transport via proton symport, no gene assigned.
- H+ [extracellular] + Riboflavin [extracellular] -> H+ [cytosol] + Riboflavin [cytosol]. riboflavin transport in via proton symport, no gene assigned.
- H2O [cytosol] + ATP [cytosol] + Cu2+ [extracellular] -> ADP [cytosol] + Phosphate [cytosol] + Cu2+ [cytosol] + H+ [cytosol]. Copper transport via ABC system, encoded by 1612_._31_._peg_._1017 or 1612_._31_._peg_._1258 or 1612_._31_._peg_._2260 or 1612_._31_._peg_._945 or 1612_._31_._peg_._946.
- H2O [cytosol] + ATP [cytosol] + Cu2+ [cytosol] -> ADP [cytosol] + Phosphate [cytosol] + Cu2+ [extracellular] + H+ [cytosol]. Copper-transporting ATPase (EC 3.6.3.-, 3.6.3.4, 3.A.3.-.-), encoded by 1612_._31_._peg_._1017 or 1612_._31_._peg_._1258 or 1612_._31_._peg_._2260 or 1612_._31_._peg_._945 or 1612_._31_._peg_._946.
- H2O [cytosol] + ATP [cytosol] + Mg [extracellular] -> ADP [cytosol] + Phosphate [cytosol] + H+ [cytosol] + Mg [cytosol]. Mg2+-importing ATPase (EC 3.6.3.2, 7.2.2.m), no gene assigned.
- Mg [cytosol] <-> Mg [extracellular]. magnesium transport in/out via permease (no H+) (EC 1.A.35.-.-), encoded by 1612_._31_._peg_._7.

Genes: 1612_._31_._peg_._1774, 1612_._31_._peg_._2168, 1612_._31_._peg_._2169, 1612_._31_._peg_._2170, 1612_._31_._peg_._2175, 1612_._31_._peg_._348, 1612_._31_._peg_._2172, 1612_._31_._peg_._1017, 1612_._31_._peg_._1258, 1612_._31_._peg_._2260, 1612_._31_._peg_._945, 1612_._31_._peg_._946, 1612_._31_._peg_._1948, 1612_._31_._peg_._1946, 1612_._31_._peg_._1947, 1612_._31_._peg_._1944, 1612_._31_._peg_._1419, 1612_._31_._peg_._1410, 1612_._31_._peg_._1411, 1612_._31_._peg_._190, 1612_._31_._peg_._2082, 1612_._31_._peg_._2347, 1612_._31_._peg_._543, 1612_._31_._peg_._640, 1612_._31_._peg_._796, 1612_._31_._peg_._797, 1612_._31_._peg_._802, 1612_._31_._peg_._803, 1612_._31_._peg_._155, 1612_._31_._peg_._1351, 1612_._31_._peg_._1353, 1612_._31_._peg_._1352, 1612_._31_._peg_._1241, 1612_._31_._peg_._1787, 1612_._31_._peg_._2199, 1612_._31_._peg_._237, 1612_._31_._peg_._238, 1612_._31_._peg_._537, 1612_._31_._peg_._2243, 1612_._31_._peg_._932, 1612_._31_._peg_._563, 1612_._31_._peg_._964, 1612_._31_._peg_._965, 1612_._31_._peg_._564, 1612_._31_._peg_._966, 1612_._31_._peg_._565, 1612_._31_._peg_._967, 1612_._31_._peg_._567, 1612_._31_._peg_._968, 1612_._31_._peg_._1775, 1612_._31_._peg_._1634, 1612_._31_._peg_._857, 1612_._31_._peg_._2442, 1612_._31_._peg_._2443, 1612_._31_._peg_._1951, 1612_._31_._peg_._570, 1612_._31_._peg_._1579, 1612_._31_._peg_._1722, 1612_._31_._peg_._1723, 1612_._31_._peg_._1580, 1612_._31_._peg_._202, 1612_._31_._peg_._206, 1612_._31_._peg_._203, 1612_._31_._peg_._207, 1612_._31_._peg_._1478, 1612_._31_._peg_._212, 1612_._31_._peg_._213, 1612_._31_._peg_._1748, 1612_._31_._peg_._574, 1612_._31_._peg_._575, 1612_._31_._peg_._906, 1612_._31_._peg_._907, 1612_._31_._peg_._572, 1612_._31_._peg_._903, 1612_._31_._peg_._573, 1612_._31_._peg_._905, 1612_._31_._peg_._2203, 1612_._31_._peg_._2462, 1612_._31_._peg_._1519, 1612_._31_._peg_._1872, 1612_._31_._peg_._2124, 1612_._31_._peg_._2282, 1612_._31_._peg_._2448, 1612_._31_._peg_._7, 1612_._31_._peg_._1925, 1612_._31_._peg_._2240, 1612_._31_._peg_._1626, 1612_._31_._peg_._2270, 1612_._31_._peg_._2271, 1612_._31_._peg_._2324, 1612_._31_._peg_._2468, 1612_._31_._peg_._2469, 1612_._31_._peg_._2466, 1612_._31_._peg_._2467, 1612_._31_._peg_._2494, 1612_._31_._peg_._2093, 1612_._31_._peg_._210, 1612_._31_._peg_._2189, 1612_._31_._peg_._922, 1612_._31_._peg_._2194, 1612_._31_._peg_._2195, 1612_._31_._peg_._809